One subsystem of Path2Models BMID000000142105, a genome-scale metabolic model of Acidovorax sp. KKS102: 2 reactions and 4 genes.
The model assigns no subsystems; reactions are grouped by the KEGG pathway of their KEGG reaction, so a group may be only a fragment of its pathway. Arrows are two-way because the pipeline did not curate directions.

1. L-tyrosine:2-oxoglutarate aminotransferase, EC 2.6.1.1, 2.6.1.5, 2.6.1.57, 2.6.1.9
   2-oxoglutarate + L-tyrosine zwitterion <-> 3-(4-hydroxyphenyl)pyruvate + L-glutamate  (intracellular)
   Genes: C380_07090 or C380_04415 or C380_15460 or C380_11300

2. L-Tyrosine:oxygen oxidoreductase (deaminating), EC 1.4.3.2
   H(+) + H2O + dioxygen + L-tyrosine zwitterion <-> H(+) + NH4(+) + 3-(4-hydroxyphenyl)pyruvate + hydrogen peroxide  (intracellular)
   Genes: C380_04415 or C380_07090 or C380_11300 or C380_15460

Subsystem: Isoquinoline alkaloid biosynthesis